One subsystem of KBase model GCF_001693675.1, a genome-scale metabolic model of Streptomyces clavuligerus: 11 reactions and 11 genes.
The model file names no subsystems; reactions are grouped by the subsystem or pathway that their identifiers have in BiGG, VMH, KEGG or MetaCyc, so a group may be only a fragment of its pathway.

- NAD + L-Malate ⇌ NADH + Oxaloacetate + H+ in the cytosol. (S)-malate:NAD+ oxidoreductase (EC 1.1.1.299, 1.1.1.37), encoded by BB341_RS09980. KEGG R00342.
- H2O + Acetyl-CoA + Oxaloacetate → CoA + H+ + Citrate in the cytosol. acetyl-CoA:oxaloacetate C-acetyltransferase (thioester-hydrolysing) (EC 2.3.3.1, 2.3.3.16, 2.3.3.3), encoded by BB341_RS11630 and BB341_RS05385 and BB341_RS18805. KEGG R00351.
- Citrate ⇌ H2O + cis-Aconitate in the cytosol. citrate hydro-lyase (cis-aconitate-forming) (EC 4.2.1.3, 4.2.1.4), encoded by BB341_RS04770. KEGG R01325.
- Isocitrate ⇌ H2O + cis-Aconitate in the cytosol. isocitrate hydro-lyase (cis-aconitate-forming) (EC 4.2.1.3), encoded by BB341_RS04770. KEGG R01900.
- ATP + CoA + Succinate ⇌ ADP + Phosphate + Succinyl-CoA in the cytosol. Succinate:CoA ligase (ADP-forming) (EC 6.2.1.5), encoded by BB341_RS10035 and BB341_RS10040. KEGG R00405.
- Succinyl-CoA + Dihydrolipoamide ⇌ CoA + S-Succinyldihydrolipoamide in the cytosol. succinyl-CoA:enzyme N6-(dihydrolipoyl)lysine S-succinyltransferase (EC 2.3.1.61), encoded by BB341_RS08110. KEGG R02570.
- Lipoamide + 3-Carboxy-1-hydroxypropyl-ThPP ⇌ TPP + S-Succinyldihydrolipoamide in the cytosol. 3-Carboxy-1-hydroxypropyl-ThPP:lipoamde (EC 1.2.4.2), encoded by BB341_RS08110. KEGG R03316.
- 2-Oxoglutarate + TPP + H+ → CO2 + 3-Carboxy-1-hydroxypropyl-ThPP in the cytosol. 2-Oxoglutarate:Thiamin diphosphate 2-oxidoreductase(decarboxylating (EC 1.2.4.2), encoded by BB341_RS08110. KEGG R00621.
- L-Malate ⇌ H2O + Fumarate in the cytosol. (S)-malate hydro-lyase (fumarate-forming) (EC 4.2.1.2), encoded by BB341_RS09000 or BB341_RS09010. KEGG R01082.
- NADP + Isocitrate ⇌ NADPH + H+ + Oxalosuccinate in the cytosol. Isocitrate:NADP+ oxidoreductase (decarboxylating) (EC 1.1.1.42), encoded by BB341_RS23910. KEGG R01899.
- H+ + Oxalosuccinate → CO2 + 2-Oxoglutarate in the cytosol. oxalosuccinate carboxy-lyase (2-oxoglutarate-forming) (EC 1.1.1.42, 4.1.1.-), encoded by BB341_RS23910. KEGG R00268.

Subsystem: Citrate cycle (TCA cycle)